Serine and glycine biosynthesis in Mus musculus
Subsystem of mitoMAP (inclusive Mouse-GEM GPR patch) (james-os/Metabolic-pipeline), a genome-scale metabolic model of Mus musculus. It holds 5 reactions and 10 genes.

1. PGCD 3-Phospho-D-glycerate + NAD+ --> 3-Phosphonooxypyruvate + NADH + H+, EC 1.1.1.95
   3-Phospho-D-glycerate + NAD <=> 3-Phosphonooxypyruvate + H + NADH  (cytosol)
   Genes: Phgdh or ENSG00000092621

2. PSERT 3-Phosphonooxypyruvate + L-Glutamate --> O-Phospho-L-serine + 2-Oxoglutarate, EC 2.6.1.52
   3-Phosphonooxypyruvate + L-Glutamate <=> 2-Oxoglutarate + O-Phospho-L-serine  (cytosol)
   Genes: Psat1 or ENSG00000135069

3. PSP L O-Phospho-L-serine + H2O --> L-Serine + Orthophosphate, EC 3.1.3.3
   H2O + O-Phospho-L-serine => Orthophosphate + L-Serine  (cytosol)
   Genes: Psph or ENSG00000146733

4. GHMT2r Tetrahydrofolate + L-Serine --> 5,10-Methylenetetrahydrofolate + Glycine + H2O, EC 2.1.2.1
   L-Serine + Tetrahydrofolate <=> Glycine + H2O + 5,10-Methylenetetrahydrofolate  (cytosol)
   Genes: Shmt1 or ENSG00000176974

5. GHMT2rm Tetrahydrofolate + L-Serine --> 5,10-Methylenetetrahydrofolate + Glycine + H2O, EC 2.1.2.1
   L-Serine + Tetrahydrofolate <=> Glycine + H2O + 5,10-Methylenetetrahydrofolate  (mitochondrion)
   Genes: Shmt2 or ENSG00000182199